L-valine degradation I in an organism or community that the file does not name
Subsystem of output_orthofinder_from_UTI89 (PaulineGHG/aucomana), a genome-scale metabolic model of an organism or community that the file does not name. It holds 3 reactions and 3 genes.

1. putative 3-hydroxyisobutyrate dehydrogenase GhbD (3-HYDROXYISOBUTYRATE-DEHYDROGENASE-RXN)
   (S)-3-hydroxy-isobutanoate + NAD+ => H+ + NADH + (S)-methylmalonate-semialdehyde  (cytosol)
   Genes: LF82_730

2. branched-chain amino acid aminotransferase (BRANCHED-CHAINAMINOTRANSFERVAL-RXN)
   L-valine + 2-oxoglutarate <=> L-glutamate + 3-methyl-2-oxobutanoate  (cytosol)
   Genes: LF82_1105

3. methylacrylyl-CoA hydratase (METHYLACYLYLCOA-HYDROXY-RXN)
   (S)-3-hydroxy-isobutanoyl-CoA <=> methylacrylyl-CoA + H2O  (cytosol)
   Genes: LF82_709